One subsystem of Aedes_orthofinder_Recon3D (natJimenez/eukaryo_methods), a genome-scale metabolic model of Homo sapiens: 11 reactions and 11 genes.
The model file names no subsystems; reactions are grouped by the subsystem or pathway that their identifiers have in BiGG, VMH, KEGG or MetaCyc, so a group may be only a fragment of its pathway.

reaction | equation | compartment | EC | gene rule | PMID
L-Phenylalanine:2-oxoglutarate aminotransferase, mitochondria | 2-Oxoglutarate + L-Phenylalanine <-> L-Glutamate + Phenylpyruvate | mitochondria | 2.6.1.57, 2.6.1.5, 2.6.1.9, 2.6.1.1 | (5571325) or (5574496) | -
L-Phenylalanine carboxy-lyase | H+ + L-Phenylalanine -> CO2 + Phenethylamine | cytosol | 4.1.1.53, 4.1.1.28 | 5563940 | -
Phenylpyruvate:oxygen oxidoreductase (hydroxylating,decarboxylating) | O2 + Phenylpyruvate -> 2-Hydroxyphenylacetate + CO2 | cytosol | 1.13.11.27 | 5564745 | -
Phenylacetaldehyde:NAD+ oxidoreductase Phenylalanine metabolism / Styrene degradation EC:1.2.1.5 EC:1.2.1.39 | H2O + NAD+ + Phenylacetaldehyde -> 2 H+ + NADH + Phenylacetic acid | mitochondria | 1.2.1.5, 1.2.1.39 | (5575933 and 5575931) or (5575933 and 5575931) | -
HMR 6850 | 3'-monoiodo-L-thyronine + 3'-Phosphoadenylyl sulfate -> 3'-monoiodo-L-thyronine 4'-O-sulfate + H+ + Adenosine 3',5'-bisphosphate | cytosol | - | 5579482 | -
HMR 6838 | Reverse-triiodthyronine + 3'-Phosphoadenylyl sulfate -> H+ + Adenosine 3',5'-bisphosphate + Triiodothyronine sulfate | cytosol | - | 5579482 | -
HMR 6844 | 3',5'-diiodo-L-thyronine + 3'-Phosphoadenylyl sulfate -> 3,5-Diiodo-L-Thyronine 4-O-Sulfate + H+ + Adenosine 3',5'-bisphosphate | cytosol | - | 5579482 | -
L-Phenylalanine:Oxygen Oxidoreductase (Decarboxylating) | O2 + L-Phenylalanine -> 2-Phenylacetamide + CO2 + H2O | cytosol | - | (5571409) or (5575117) | -
2-Phenylacetamide Amidohydrolase | 2-Phenylacetamide + H2O -> Ammonium + Phenylacetic acid | cytosol | - | 5566542 and 110680199 | -
Aldehyde dehydrogenase (phenylacetaldehyde, NADP) | H2O + NADP+ + Phenylacetaldehyde <-> 2 H+ + NADPH + Phenylacetic acid | cytosol | 1.2.1.19, 1.2.1.5 | (5575933 and 5575931) or (5575933 and 5575931) | -
Aldehyde:NADP+ oxidoreductase Phenylalanine metabolism EC:1.2.1.5 | H2O + NADP+ + Phenylacetaldehyde -> 2 H+ + NADPH + Phenylacetic acid | mitochondria | 1.2.1.19, 1.2.1.5 | (5575933 and 5575931) or (5575933 and 5575931) | -

Genes: 5571325, 5574496, 5563940, 5564745, 5575933, 5575931, 5579482, 5566542, 110680199, 5571409, 5575117

Subsystem: Phenylalanine metabolism